# Nicotinate and nicotinamide metabolism - Chlamydia trachomatis D/SotonD5
KEGG pathway ctro00760
Organism: Chlamydia trachomatis D/SotonD5 (Prokaryotes > Bacteria > Chlamydiota > Chlamydia)
The steps and any description are KEGG's general ones. This genome's genes are matched to them by orthology.
Class: Metabolism > Metabolism of cofactors and vitamins

Reactions:
Nicotinate D-ribonucleotide => Nicotinate D-ribonucleoside. Nicotinate D-ribonucleotide + H2O <=> Nicotinate D-ribonucleoside + Orthophosphate (R03346, EC 3.1.3.5). Catalysed by 5'/3'-nucleotidase: SOTOND5_00225.
Nicotinamide D-ribonucleotide => Nicotinamide-beta-riboside. Nicotinamide D-ribonucleotide + H2O <=> Nicotinamide-beta-riboside + Orthophosphate (R02323, EC 3.1.3.5). Catalysed by 5'/3'-nucleotidase: SOTOND5_00225.
